One subsystem of NT5040 (franciscozorrilla/melanie_screen_GEMs), a genome-scale metabolic model of an organism or community that the file does not name: 3 reactions and 2 genes.
The model file names no subsystems; reactions are grouped by the subsystem or pathway that their identifiers have in BiGG, VMH, KEGG or MetaCyc, so a group may be only a fragment of its pathway.

reaction | equation | compartment | EC | gene rule | PMID
Dihydropyrimidinase (5,6-dihydrouracil) | 5,6-dihydrouracil + H2O -> H+ + N-Carbamoyl-beta-alanine | cytosol | 3.5.2.2 | - | -
B-ureidopropionase | 2 H+ + H2O + N-Carbamoyl-beta-alanine -> Beta-Alanine + CO2 + Ammonium | cytosol | 3.5.1.6 | NZ_DS499546_1_63 | -
Dihydrouracil dehydrogenase (NADP) | 5,6-dihydrouracil + NADP+ <-> H+ + NADPH + Uracil | cytosol | 1.3.1.2 | NZ_DS499546_1_12 | -

Subsystem: Pyrimidine catabolism